A KEGG organism pathway
Organism: Prochlorococcus marinus NATL1A (Prokaryotes > Bacteria > Cyanobacteriota > Prochlorococcus)
Genes are placed on KEGG's reference pathway by orthology. The organism may not use every step.

Genes
- rplL (NATL1_02771): 50S ribosomal protein L7/L12 [K02935]
- rplJ (NATL1_02781): 50S ribosomal protein L10 [K02864]
- rplA (NATL1_02791): 50S ribosomal protein L1 [K02863]
- rplK (NATL1_02801): 50S ribosomal protein L11 [K02867]
- rps1a (NATL1_04021): 30S ribosomal protein S1, protein A [K02945]
- rpsD (NATL1_04611): 30S ribosomal protein S4 [K02986]
- rplS (NATL1_05311): Ribosomal protein L19 [K02884]
- rps1b (NATL1_05861): 30S ribosomal protein S1 protein B, putative Nbp1 [K02945]
- rpsB (NATL1_07891): 30S ribosomal protein S2 [K02967]
- rpsO (NATL1_09361): 30S Ribosomal protein S15 [K02956]
- rpmB (NATL1_09781): 50S ribosomal protein L28 [K02902]
- rpmG (NATL1_10121): 50S Ribosomal protein L33 [K02913]
- rpsR (NATL1_10131): 30S Ribosomal protein S18 [K02963]
- rpmF (NATL1_10351): 50S ribosomal protein L32 [K02911]
- rpl34 (NATL1_16571): 50S ribosomal protein L34 [K02914]
- rpsN (NATL1_16641): 30S Ribosomal protein S14 [K02954]
- rpsP (NATL1_17051): 30S Ribosomal protein S16 [K02959]
- rplU (NATL1_17711): 50S ribosomal protein L21 [K02888]
- rpmA (NATL1_17721): 50S ribosomal protein L27 [K02899]
- rpsT (NATL1_18881): 30s Ribosomal protein S20 [K02968]
- rpsU (NATL1_19351): Hypothetical protein [K02970]
- rpsJ (NATL1_19481): 30S ribosomal protein S10 [K02946]
- rpsG (NATL1_19511): 30S ribosomal protein S7 [K02992]
- rpsL (NATL1_19521): 30S ribosomal protein S12 [K02950]
- rpmE (NATL1_19761): 50S ribosomal protein L31 [K02909]
- rpsI (NATL1_19771): 30S ribosomal protein S9 [K02996]
- rplM (NATL1_19781): 50S ribosomal protein L13 [K02871]
- rplQ (NATL1_19801): 50S ribosomal protein L17 [K02879]
- rpsK (NATL1_19821): 30S ribosomal protein S11 [K02948]
- rpsM (NATL1_19831): 30S ribosomal protein S13 [K02952]
- rplO (NATL1_19861): 50S ribosomal protein L15 [K02876]
- rpsE (NATL1_19871): 30S ribosomal protein S5 [K02988]
- rplR (NATL1_19881): 50S ribosomal protein L18 [K02881]
- rplF (NATL1_19891): 50S ribosomal protein L6 [K02933]
- rpsH (NATL1_19901): 30S ribosomal protein S8 [K02994]
- rplE (NATL1_19911): 50S ribosomal protein L5 [K02931]
- rplX (NATL1_19921): 50S ribosomal protein L24 [K02895]
- rplN (NATL1_19931): 50S Ribosomal protein L14 [K02874]
- rpsQ (NATL1_19941): 30S Ribosomal protein S17 [K02961]
- rpmC (NATL1_19951): 50S ribosomal protein L29 [K02904]
- rplP (NATL1_19961): 50S ribosomal protein L16 [K02878]
- rpsC (NATL1_19971): 30S ribosomal protein S3 [K02982]
- rplV (NATL1_19981): 50S ribosomal protein L22 [K02890]
- rpsS (NATL1_19991): 30S Ribosomal protein S19 [K02965]
- rplB (NATL1_20001): 50S ribosomal protein L2 [K02886]
- rplW (NATL1_20011): 50S ribosomal protein L23 [K02892]
- rplD (NATL1_20021): 50S ribosomal protein L4 [K02926]
- rplC (NATL1_20031): 50S ribosomal protein L3 [K02906]
- rpmI (NATL1_21301): 50S ribosomal protein L35 [K02916]
- rplT (NATL1_21311): 50S ribosomal protein L20 [K02887]
- rplI (NATL1_21431): 50S ribosomal protein L9 [K02939]
- rpsF (NATL1_21891): 30S ribosomal protein S6 [K02990]
- rrf (NATL1_rrf1309405): 5S ribosomal RNA [K01985]
- NATL1_rrl1365723: 23S ribosomal RNA [K01980]
- NATL1_rrs1309404: 16S ribosomal RNA [K01977]

The pathway described above: Ribosome - Prochlorococcus marinus NATL1A
KEGG pathway pme03010
Class: Genetic Information Processing > Translation
